Pathway: Citrate cycle (TCA cycle) - Acetobacter pasteurianus 386B
KEGG pathway apk00020
Organism: Acetobacter pasteurianus 386B (Prokaryotes > Bacteria > Alphaproteobacteria > Acetobacter)
The steps and any description are KEGG's general ones. This genome's genes are matched to them by orthology.
Class: Metabolism > Carbohydrate metabolism

[Citrate cycle (TCA cycle, Krebs cycle) (module M00009, complete in this genome)]
(1) Acetyl-CoA + Oxaloacetate <=> Citrate. Citrate + CoA <=> Acetyl-CoA + H2O + Oxaloacetate (R00351, EC 2.3.3.1). Catalysed by citrate synthase: aarA (APA386B_2584).
(2) Citrate <=> Isocitrate. Citrate <=> cis-Aconitate + H2O (R01325, EC 4.2.1.3). Catalysed by aconitate hydratase: acnA (APA386B_1323). Then: Isocitrate <=> cis-Aconitate + H2O (R01900, EC 4.2.1.3). Catalysed by aconitate hydratase: acnA. Alternatively: Citrate <=> Isocitrate (R01324, EC 4.2.1.3). Catalysed by aconitate hydratase: acnA.
(3) Isocitrate => 2-Oxoglutarate. Isocitrate + NADP+ <=> Oxalosuccinate + NADPH + H+ (R01899, EC 1.1.1.42). Catalysed by isocitrate dehydrogenase: icd (APA386B_2121). Then: Oxalosuccinate <=> 2-Oxoglutarate + CO2 (R00268, EC 1.1.1.42). Catalysed by isocitrate dehydrogenase: icd. Alternatively: Isocitrate + NADP+ <=> 2-Oxoglutarate + CO2 + NADPH + H+ (R00267, EC 1.1.1.42). Catalysed by isocitrate dehydrogenase: icd. Alternatively: Isocitrate + NAD+ <=> 2-Oxoglutarate + CO2 + NADH + H+ (R00709, EC 1.1.1.41). Catalysed by isocitrate dehydrogenase (NAD+): icd1 (APA386B_2558).
(4) 2-Oxoglutarate + Enzyme N6-(lipoyl)lysine => [Dihydrolipoyllysine-residue succinyltransferase] S-succinyldihydrolipoyllysine. 2-Oxoglutarate + Thiamin diphosphate <=> 3-Carboxy-1-hydroxypropyl-ThPP + CO2 (R00621, EC 1.2.4.2). Catalysed by 2-oxoglutarate dehydrogenase E1 component: sucA (APA386B_2269). Then: 3-Carboxy-1-hydroxypropyl-ThPP + Enzyme N6-(lipoyl)lysine <=> [Dihydrolipoyllysine-residue succinyltransferase] S-succinyldihydrolipoyllysine + Thiamin diphosphate (R03316, EC 1.2.4.2). Catalysed by 2-oxoglutarate dehydrogenase E1 component: sucA. Alternatively: 2-Oxoglutarate + Enzyme N6-(lipoyl)lysine <=> [Dihydrolipoyllysine-residue succinyltransferase] S-succinyldihydrolipoyllysine + CO2 (R01700, EC 1.2.4.2). Catalysed by 2-oxoglutarate dehydrogenase E1 component: sucA.
(5) [Dihydrolipoyllysine-residue succinyltransferase] S-succinyldihydrolipoyllysine <=> Succinyl-CoA + Enzyme N6-(dihydrolipoyl)lysine. Succinyl-CoA + Enzyme N6-(dihydrolipoyl)lysine <=> CoA + [Dihydrolipoyllysine-residue succinyltransferase] S-succinyldihydrolipoyllysine (R02570, EC 2.3.1.61). Catalysed by 2-oxoglutarate dehydrogenase E2 component (dihydrolipoamide succinyltransferase): sucB (APA386B_2270).
(6) Enzyme N6-(dihydrolipoyl)lysine <=> Enzyme N6-(lipoyl)lysine. Enzyme N6-(dihydrolipoyl)lysine + NAD+ <=> Enzyme N6-(lipoyl)lysine + NADH + H+ (R07618, EC 1.8.1.4). Catalysed by dihydrolipoyl dehydrogenase: sucC (APA386B_2271), lpdA (APA386B_2735).
(7) Succinyl-CoA <=> Succinate. Succinyl-CoA + Acetate <=> Acetyl-CoA + Succinate (R10343, EC 2.8.3.18). Catalysed by succinyl-CoA:acetate CoA-transferase: aarC (APA386B_2589).
(8) Succinate <=> Fumarate. Quinone + Succinate <=> Hydroquinone + Fumarate (R02164, EC 1.3.5.1). Catalysed by succinate dehydrogenase flavoprotein subunit: sdhA (APA386B_1515); succinate dehydrogenase iron-sulfur subunit: sdhB (APA386B_1516); succinate dehydrogenase cytochrome b subunit: sdhC (APA386B_1513); succinate dehydrogenase membrane anchor subunit: sdhD (APA386B_1514).
(9) Fumarate <=> (S)-Malate. (S)-Malate <=> Fumarate + H2O (R01082, EC 4.2.1.2). Catalysed by fumarate hydratase, class I: fumA (APA386B_1305); fumarate hydratase, class II: fumC (APA386B_321).
(10) (S)-Malate => Oxaloacetate. (S)-Malate + Quinone <=> Oxaloacetate + Hydroquinone (R00361, EC 1.1.5.4). Catalysed by malate dehydrogenase (quinone): mqo (APA386B_2675).

[Pyruvate oxidation, pyruvate => acetyl-CoA (module M00307, complete in this genome)]
(1) Pyruvate + Thiamin diphosphate => 2-(alpha-Hydroxyethyl)thiamine diphosphate. Pyruvate + Thiamin diphosphate <=> 2-(alpha-Hydroxyethyl)thiamine diphosphate + CO2 (R00014, EC 1.2.4.1). Catalysed by pyruvate dehydrogenase E1 component subunit alpha: pdhA (APA386B_2738); pyruvate dehydrogenase E1 component subunit beta: pdhB (APA386B_2737).
(2) 2-(alpha-Hydroxyethyl)thiamine diphosphate + Enzyme N6-(lipoyl)lysine <=> [Dihydrolipoyllysine-residue acetyltransferase] S-acetyldihydrolipoyllysine + Thiamin diphosphate (R03270, EC 1.2.4.1). Catalysed by pyruvate dehydrogenase E1 component subunit alpha: pdhA; pyruvate dehydrogenase E1 component subunit beta: pdhB.
(3) [Dihydrolipoyllysine-residue acetyltransferase] S-acetyldihydrolipoyllysine <=> Acetyl-CoA + Enzyme N6-(dihydrolipoyl)lysine. Acetyl-CoA + Enzyme N6-(dihydrolipoyl)lysine <=> CoA + [Dihydrolipoyllysine-residue acetyltransferase] S-acetyldihydrolipoyllysine (R02569, EC 2.3.1.12). Catalysed by pyruvate dehydrogenase E2 component (dihydrolipoyllysine-residue acetyltransferase): pdhC (APA386B_2085), pdhC (APA386B_2736).
- Alternative to steps 1-3: Pyruvate => Acetyl-CoA. Pyruvate + CoA + NAD+ <=> Acetyl-CoA + CO2 + NADH + H+ (R00209, EC 1.2.1.104). Catalysed by pyruvate dehydrogenase E1 component subunit alpha: pdhA; pyruvate dehydrogenase E1 component subunit beta: pdhB; dihydrolipoyl dehydrogenase: sucC, lpdA; pyruvate dehydrogenase E2 component (dihydrolipoyllysine-residue acetyltransferase): pdhC. Alternatively: 2 Reduced ferredoxin + Acetyl-CoA + CO2 + 2 H+ <=> 2 Oxidized ferredoxin + Pyruvate + CoA (R01196, EC 1.2.7.1). Catalysed by pyruvate-ferredoxin/flavodoxin oxidoreductase: nifJ (APA386B_338). Alternatively: Pyruvate + CoA + Oxidized flavodoxin <=> Acetyl-CoA + CO2 + Reduced flavodoxin (R10866, EC 1.2.8.1). Catalysed by pyruvate-ferredoxin/flavodoxin oxidoreductase: nifJ.
(4) Enzyme N6-(dihydrolipoyl)lysine <=> Enzyme N6-(lipoyl)lysine. Reaction R07618 (sucC, lpdA), as in step 6 of module M00009.

[Modules complete in this genome]
- Citrate cycle, first carbon oxidation, oxaloacetate => 2-oxoglutarate (M00010)
- Citrate cycle, second carbon oxidation, 2-oxoglutarate => oxaloacetate (M00011)
- Citrate cycle (TCA cycle, Krebs cycle) (M00009)
- Pyruvate oxidation, pyruvate => acetyl-CoA (M00307)
- Methylcitrate cycle (M00982)
